AGORA2 Lachnospiraceae bacterium 1 4 56FAA: Lysine metabolism
Organism: Lachnospiraceae bacterium 1 4 56FAA
5 reactions and 6 genes.
Reactions are grouped by the subsystem they have in other AGORA2 strains.

1. N-acetyl-L,L-diaminopimelate deacetylase, EC 3.5.1.47
   Water + N6-Acetyl-LL-2,6-diaminoheptanedioate ⇌ LL-2,6-Diaminoheptanedioate + Acetate  (cytoplasm)
   Genes: HMPREF0988_RS10070

2. L,L-diaminopimelate aminotransferase, EC 2.6.1.83
   LL-2,6-Diaminoheptanedioate + 2-Oxoglutarate ⇌ L-glutamate + Water + proton + 2,3,4,5-Tetrahydrodipicolinate  (cytoplasm)
   Genes: HMPREF0988_RS12875

3. diaminopimelate epimerase, EC 5.1.1.7
   LL-2,6-Diaminoheptanedioate ⇌ meso-2,6-Diaminoheptanedioate  (cytoplasm)
   Genes: HMPREF0988_RS14090 or HMPREF0988_RS05950

4. diaminopimelate decarboxylase, EC 4.1.1.20
   meso-2,6-Diaminoheptanedioate + proton → Carbon dioxide + L-lysine  (cytoplasm)
   Genes: HMPREF0988_RS08535 or HMPREF0988_RS11280

5. L-2-Amino-6-oxopimelate conversion to 2,3,4,5-Tetrahydrodipicolinate (spontaneous)
   L-2-Amino-6-oxopimelate → Water + proton + 2,3,4,5-Tetrahydrodipicolinate  (cytoplasm)

Genes: HMPREF0988_RS12875, HMPREF0988_RS10070, HMPREF0988_RS08535, HMPREF0988_RS11280, HMPREF0988_RS14090, HMPREF0988_RS05950